One subsystem of filtered-Reactions.tbl (DriesClose/Validation-PaRMMoSaHN), a genome-scale metabolic model of an organism or community that the file does not name: 10 reactions and 6 genes.

reaction | equation | compartment | EC | gene rule | PMID
5,10-Methylenetetrahydrofolate:dUMP C-methyltransferase | 5-10-Methylenetetrahydrofolate + dUMP → Dihydrofolate + dTMP | cytosol | 2.1.1.45 | EGBHEG_06010 | -
TMDSf | 5-10-Methylenetetrahydrofolate + dUMP + FMNH2 ⇌ H+ + FMN + Tetrahydrofolate + dTMP | cytosol | 2.1.1.45 | EGBHEG_06010 | -
5,6,7,8-Tetrahydrofolate:NAD+ oxidoreductase | NAD + Tetrahydrofolate ⇌ H+ + NADH + Dihydrofolate | cytosol | 1.5.1.3, 1.5.1.4 | EGBHEG_06305 or EGBHEG_07070 or EGBHEG_08705 or EGBHEG_26550 | -
5,6,7,8-Tetrahydrofolate:NADP+ oxidoreductase | NADP + Tetrahydrofolate ⇌ H+ + NADPH + Dihydrofolate | cytosol | 1.5.1.3, 1.5.1.4 | EGBHEG_06305 or EGBHEG_07070 or EGBHEG_08705 or EGBHEG_26550 | -
Dihydrofolate:NAD+ oxidoreductase | NAD + Dihydrofolate ⇌ H+ + NADH + Folate | cytosol | 1.5.1.3, 1.5.1.4 | EGBHEG_06305 or EGBHEG_07070 or EGBHEG_08705 or EGBHEG_26550 | -
Dihydrofolate:NADP+ oxidoreductase | H+ + NADPH + Folate → NADP + Dihydrofolate | cytosol | 1.5.1.3, 1.5.1.4 | EGBHEG_06305 or EGBHEG_07070 or EGBHEG_08705 or EGBHEG_26550 | -
5,6,7,8-tetrahydrofolate:NADP+ oxidoreductase | 2 H+ + 2 NADPH + Folate → 2 NADP + Tetrahydrofolate | cytosol | 1.5.1.3, 1.5.1.4 | EGBHEG_06305 or EGBHEG_07070 or EGBHEG_08705 or EGBHEG_26550 | -
5,10-Methylenetetrahydrofolate:glycine hydroxymethyltransferase | H2O + Glycine + 5-10-Methylenetetrahydrofolate ⇌ L-Serine + Tetrahydrofolate | cytosol | 2.1.2.1 | EGBHEG_00590 | -
5,10-methylenetetrahydromethanopterin:glycine hydroxymethyltransferase | L-Serine + H4MPT → H2O + Glycine + 5,10-Methylenetetrahydromethanopterin | cytosol | 2.1.2.1 | EGBHEG_00590 | -
5,6,7,8-Tetrahydrofolate:NAD+ oxidoreductase | 2 H+ + 2 NADH + Folate → 2 NAD + Tetrahydrofolate | cytosol | 1.5.1.3, 1.5.1.4 | EGBHEG_06305 or EGBHEG_07070 or EGBHEG_08705 or EGBHEG_26550 | -

Subsystem: dTMP de novo biosynthesis (mitochondrial)